One subsystem of Path2Models BMID000000140435, a genome-scale metabolic model of Pseudomonas putida (strain F1 / ATCC 700007): 1 reaction and 3 genes.
The model assigns no subsystems; reactions are grouped by the KEGG pathway of their KEGG reaction, so a group may be only a fragment of its pathway. Arrows are two-way because the pipeline did not curate directions.

reaction | equation | compartment | EC | gene rule | PMID
(1S,2R)-1-C-(indol-3-yl)glycerol 3-phosphate D-glyceraldehyde-3-phosphate-lyase | indole + D-glyceraldehyde 3-phosphate ⇌ (1S,2R)-1-C-(indol-3-yl)glycerol 3-phosphate(2-) | intracellular | 4.1.2.8, 4.2.1.20 | Pput_0097 or MetaCyc_GI26_97_MONOMER or MetaCyc_GI26_98_MONOMER | -

Genes: Pput_0097, MetaCyc_GI26_97_MONOMER, MetaCyc_GI26_98_MONOMER

Subsystem: Benzoxazinoid biosynthesis